all_models_refined (auz107/DS_Lab), a genome-scale metabolic model of Dehalococcoides mccartyi: subsystems with one or two reactions

Amino acid Metabolism
1. glutamate 5 semialdehyde dehydrogenase, EC 1.2.1.41
   L Glutamate 5 phosphate + H + Nicotinamide adenine dinucleotide phosphate reduced -> L Glutamate 5 semialdehyde + NADP+ + Phosphate  (cytosol)
   Genes: 342